Transport, Nuclear in an organism or community that the file does not name
Subsystem of iCHO2441 (HamedRst/GEM-engine), a genome-scale metabolic model of an organism or community that the file does not name. It holds 63 reactions.
The model file names no subsystems; reactions are grouped by the subsystem or pathway that their identifiers have in BiGG, VMH, KEGG or MetaCyc, so a group may be only a fragment of its pathway.

1. tanslocation of 1-alpha,25-Dihydroxyvitamin D3 to nucleus (1a25DHVITD3TRn)
   Calcitriol; 1-alpha-25-Dihydroxyvitamin D3 [cytosol] → Calcitriol; 1-alpha-25-Dihydroxyvitamin D3 [nucleus]

2. 35cGMP nuclear transport (35CGMPtn)
   3',5'-cyclic GMP(1-) [cytosol] ⇌ 3',5'-cyclic GMP(1-) [nucleus]

3. acetyl-CoA transport, nuclear (ACCOAtn)
   Acetyl-CoA [cytosol] ⇌ Acetyl-CoA [nucleus]

4. Acetylcholin transport, nuclear trhough pores (ACHtn)
   acetylcholine [nucleus] ⇌ acetylcholine [cytosol]

5. N-acetylneuraminate nuclear import (ACNAMtn)
   N-acetylneuraminate [cytosol] → N-acetylneuraminate [nucleus]

6. S-adenosyl-L-homocysteine nuclear transport (AHCYStn)
   S-Adenosyl-L-homocysteine [cytosol] ⇌ S-Adenosyl-L-homocysteine [nucleus]

7. S-adenosyl-L-methionine nuclear transport (AMETtn)
   S-Adenosyl-L-methionine [cytosol] ⇌ S-Adenosyl-L-methionine [nucleus]

8. ATP diffusion in nucleus (ATPtn)
   ATP(4-) [cytosol] ⇌ ATP(4-) [nucleus]

9. biocytin transport, nuclear (BIOCYTtn)
   Biocytin [cytosol] ⇌ Biocytin [nucleus]

10. Biotin transport, nuclear (BTNtn)
   Biotin [cytosol] ⇌ Biotin [nucleus]

11. Choline transport, nuclear through pores (CHOLtn)
   Choline [cytosol] ⇌ Choline [nucleus]

12. CMP-Sia nuclear export (CMPACNAtn)
   CMP-N-acetyl-beta-neuraminate(2-) [nucleus] → CMP-N-acetyl-beta-neuraminate(2-) [cytosol]

13. coenzyme A transport, nuclear (COAtn)
   Coenzyme A [cytosol] ⇌ Coenzyme A [nucleus]

14. CTP diffusion in nucleus (CTPtn)
   CTP [cytosol] ⇌ CTP [nucleus]

15. cytidine transport in nucleus (CYTDtn)
   Cytidine [cytosol] ⇌ Cytidine [nucleus]

16. dATP diffusion in nucleus (DATPtn)
   dATP [cytosol] ⇌ dATP [nucleus]

17. dCTP diffusion in nucleus (DCTPtn)
   dCTP [cytosol] ⇌ dCTP [nucleus]

18. dGTP diffusion in nucleus (DGTPtn)
   dGTP [cytosol] ⇌ dGTP [nucleus]

19. dIDP nuclear transport (DIDPtn)
   dIDP; 2'-deoxyinosine-5'-diphosphate(3-) [cytosol] ⇌ dIDP; 2'-deoxyinosine-5'-diphosphate(3-) [nucleus]

20. dITP nuclear transport (DITPtn)
   dITP(4-) [cytosol] ⇌ dITP(4-) [nucleus]

21. dNAD transport, nuclear trhough pore (DNADtn)
   Deamino-NAD+ [cytosol] ⇌ Deamino-NAD+ [nucleus]

22. dTDP nuclear transport (DTDPtn)
   dTDP [cytosol] ⇌ dTDP [nucleus]

23. dTTP diffusion in nucleus (DTTPtn)
   dTTP [cytosol] ⇌ dTTP [nucleus]

24. dUDP nuclear transport (DUDPtn)
   dUDP [cytosol] ⇌ dUDP [nucleus]

25. dUMP nuclear transport (DUMPtn)
   dUMP [cytosol] ⇌ dUMP [nucleus]

26. deoxyuridine transport in nucleus (DURItn)
   Deoxyuridine [cytosol] ⇌ Deoxyuridine [nucleus]

27. Formate transport, nuclear (FORtrn)
   Formate [cytosol] ⇌ Formate [nucleus]

28. GMP nuclear transport (GMPtn)
   GMP(3-) [cytosol] ⇌ GMP(3-) [nucleus]

29. GTP diffusion in nucleus (GTPtn)
   GTP [cytosol] ⇌ GTP [nucleus]

30. hydrogen peroxide nuclear transport (H2O2tn)
   Hydrogen peroxide [cytosol] ⇌ Hydrogen peroxide [nucleus]

31. H2O transport, nuclear (H2Otn)
   H2O [nucleus] ⇌ H2O [cytosol]

32. 4-hydroxyretinoic acid transport, Nuclear (HRETNtn)
   4 hydroxy retinoic acid [cytosol] ⇌ 4 hydroxy retinoic acid [nucleus]

33. IDP nuclear transport (IDPtn)
   IDP(3-) [cytosol] ⇌ IDP(3-) [nucleus]

34. ITP nuclear transport (ITPtn)
   ITP(3-) [cytosol] ⇌ ITP(3-) [nucleus]

35. L-lysine transport, nuclear (LYStn)
   L-lysinium(1+) [cytosol] ⇌ L-lysinium(1+) [nucleus]

36. inositol 1,3,4,5,6-pentakisphosphate nuclear transport (diffusion) (MI13456Ptn)
   myo-inositol 1,3,4,5,6-pentakisphosphate(10-) [cytosol] ⇌ myo-inositol 1,3,4,5,6-pentakisphosphate(10-) [nucleus]

37. 1D-myo-Inositol 1,3,4,6-tetrakisphosphate nuclear transport (diffusion) (MI1346Ptn)
   myo-inositol 1,3,4,6-tetrakisphosphate(8-) [cytosol] ⇌ myo-inositol 1,3,4,6-tetrakisphosphate(8-) [nucleus]

38. inositol 1,4-bisphosphate nuclear transport (diffusion) (MI14Ptn)
   (1R,2R,3R,4R,5R,6S)-2,3,5,6-tetrahydroxy-4-(phosphonatooxy)cyclohexyl phosphate [cytosol] ⇌ (1R,2R,3R,4R,5R,6S)-2,3,5,6-tetrahydroxy-4-(phosphonatooxy)cyclohexyl phosphate [nucleus]

39. inositol 1-phosphate nuclear transport (diffusion) (MI1P_Dtn)
   1D-myo-inositol 1-phosphate(2-) [cytosol] ⇌ 1D-myo-inositol 1-phosphate(2-) [nucleus]

40. inositol hexakisphosphate nuclear transport (diffusion) (MINOHPtn)
   myo-inositol hexakisphosphate(12-) [cytosol] ⇌ myo-inositol hexakisphosphate(12-) [nucleus]

41. NAD transport, nuclear through pores (NADtn)
   NAD(1-) [nucleus] ⇌ NAD(1-) [cytosol]

42. ammonia nuclear transport (NH4tn)
   Ammonium [cytosol] ⇌ Ammonium [nucleus]

43. NICRNT transport, nuclear trhough pore (NICRNTtn)
   Nicotinate D-ribonucleotide [cytosol] ⇌ Nicotinate D-ribonucleotide [nucleus]

44. NMN transport, nuclear trhough pore (NMNtn)
   NMN(-) [cytosol] ⇌ NMN(-) [nucleus]

45. protein trimethyl lysine transport (nucleus to ER) (NTMELYStner)
   Protein N6,N6,N6-trimethyl-L-lysine [nucleus] → Protein N6,N6,N6-trimethyl-L-lysine [endoplasmic reticulum]

46. superoxide anion transport via diffusion (nucleus) (O2Stn)
   superoxide [cytosol] ⇌ superoxide [nucleus]

47. O2 nuclear transport (O2tn)
   O2 [cytosol] ⇌ O2 [nucleus]

48. 4-oxo-retinoic acid transport, Nuclear (ORETNtn)
   4-oxo-retinoic acid [cytosol] ⇌ 4-oxo-retinoic acid [nucleus]

49. 13-cis-4-oxo-retinoic acid transport, Nuclear (ORETNtn2)
   13-cis-oxo-retinoic acid [cytosol] ⇌ 13-cis-oxo-retinoic acid [nucleus]

50. phosphatidate transport, nuclear (PA_HStn)
   phosphatidate(2-) [cytosol] ⇌ phosphatidate(2-) [nucleus]

51. phosphatidylinositol nuclear transport (diffusion) (PAIL_HStn)
   1-phosphatidyl-1D-myo-inositol(1-) [cytosol] ⇌ 1-phosphatidyl-1D-myo-inositol(1-) [nucleus]

52. phosphatidylinositol 4,5-bisphosphate nuclear transport (diffusion) (PAIL45P_HStn)
   phosphatidylinositol 4,5-bisphosphate [cytosol] ⇌ phosphatidylinositol 4,5-bisphosphate [nucleus]

53. phosphatidylinositol 4-phosphate nuclear transport (diffusion) (PAIL4P_HStn)
   1-phosphatidyl-1D-myo-inositol 4-phosphate(3-) [cytosol] ⇌ 1-phosphatidyl-1D-myo-inositol 4-phosphate(3-) [nucleus]

54. peptide (lysine) nuclear transport via diffusion (PEPLYStn)
   Peptidyl-L-lysine [extracellular space] ⇌ Peptidyl-L-lysine [nucleus]

55. phosphate transport, nuclear (PItn)
   hydrogenphosphate [nucleus] ⇌ hydrogenphosphate [cytosol]

56. 5-diphosphatidylinositol pentakisphosphate nuclear transport (diffusion) (PPMI12346Ptn)
   5-diphospho-1D-myo-inositol pentakisphosphate(13-) [cytosol] ⇌ 5-diphospho-1D-myo-inositol pentakisphosphate(13-) [nucleus]

57. diphosphatidylinositol tetrakisphosphate nuclear transport (diffusion) (PPMI1346Ptn)
   Diphosphoinositol tetrakisphosphate [cytosol] ⇌ Diphosphoinositol tetrakisphosphate [nucleus]

58. Inorganic triphosphate transport through nuclear pore (PPPItn)
   triphosphate(4-) [cytosol] ⇌ triphosphate(4-) [nucleus]

59. Retinoate transport, nuclear (RAtn)
   all-trans-retinoate [cytosol] ⇌ all-trans-retinoate [nucleus]

60. 13-cis-retinoic acid transport, nuclear (RAtn3)
   13-cis-retinoate [cytosol] ⇌ 13-cis-retinoate [nucleus]

61. uridine transport in nucleus (Uritn)
   Uridine [cytosol] ⇌ Uridine [nucleus]

62. UTP diffusion in nucleus (UTPtn)
   UTP [cytosol] ⇌ UTP [nucleus]

63. UMP nuclear transport (UMPtn)
   UMP(2-) [cytosol] ⇌ UMP(2-) [nucleus]